ArabidopsisCoreModel (emilpaulitz/PCM): Pentose phosphate pathway
Organism: Arabidopsis thaliana
12 reactions and 13 genes.
The model file names no subsystems; reactions are grouped by the subsystem or pathway that their identifiers have in BiGG, VMH, KEGG or MetaCyc, so a group may be only a fragment of its pathway.

1. beta-D-Glucose-6-phosphate NADP+ 1-oxoreductase, EC 1.1.1.49
   NADP+ + beta-D-Glucose 6-phosphate => H+ + NADPH + D-Glucono-1,5-lactone 6-phosphate  (chloroplast)
   Genes: slr1843

2. 6-phosphogluconolactonase, EC 3.1.1.31
   H2O + D-Glucono-1,5-lactone 6-phosphate => H+ + 6-Phospho-D-gluconate  (chloroplast)
   Genes: sll1479

3. phosphogluconate dehydrogenase, EC 1.1.1.44
   NADP+ + 6-Phospho-D-gluconate => CO2 + NADPH + D-Ribulose 5-phosphate  (chloroplast)
   Genes: sll0329

4. ribulose 5-phosphate 3-epimerase, EC 5.1.3.1
   D-Ribulose 5-phosphate <=> D-Xylulose 5-phosphate  (chloroplast)
   Genes: sll0807

5. transketolase, EC 2.2.1.1
   D-Ribose 5-phosphate + D-Xylulose 5-phosphate <=> D-Glyceraldehyde 3-phosphate + Sedoheptulose 7-phosphate  (chloroplast)
   Genes: sll1070

6. transaldolase, EC 2.2.1.2
   D-Glyceraldehyde 3-phosphate + Sedoheptulose 7-phosphate <=> D-Erythrose 4-phosphate + D-Fructose 6-phosphate  (chloroplast)
   Genes: slr1793

7. Sedoheptulose 1,7-bisphosphate D-glyceraldehyde-3-phosphate-lyase, EC 4.1.2.13
   Sedoheptulose 1,7-bisphosphate <=> Dihydroxyacetone phosphate + D-Erythrose 4-phosphate  (chloroplast)
   Genes: sll0018 or slr0943

8. transketolase(2), EC 2.2.1.1
   D-Erythrose 4-phosphate + D-Xylulose 5-phosphate <=> D-Glyceraldehyde 3-phosphate + D-Fructose 6-phosphate  (chloroplast)
   Genes: sll1070

9. phosphofructokinase (s7p), EC 2.7.1.11
   ATP + Sedoheptulose 7-phosphate => H+ + ADP + Sedoheptulose 1,7-bisphosphate  (chloroplast)
   Genes: sll0745 or sll1196

10. sedoheptulose-bisphosphatase, EC 3.1.3.37
   H2O + Sedoheptulose 1,7-bisphosphate => Orthophosphate + Sedoheptulose 7-phosphate  (chloroplast)
   Genes: slr2094

11. ribose-5-phosphate isomerase, EC 5.3.1.6
   D-Ribose 5-phosphate <=> D-Ribulose 5-phosphate  (chloroplast)
   Genes: slr0194 or ssl2153

12. glucose 6-phosphate dehydrogenase, EC 1.1.1.49
   NADP+ + D-Glucose 6-phosphate => H+ + NADPH + D-Glucono-1,5-lactone 6-phosphate  (chloroplast)
   Genes: slr1843